One subsystem of Gut microbiome atlas model msp_0027, a genome-scale metabolic model of Parabacteroides merdae (metagenomic species pangenome msp_0027): 10 reactions.
The model file names no subsystems; reactions are grouped by the subsystem or pathway that their identifiers have in BiGG, VMH, KEGG or MetaCyc, so a group may be only a fragment of its pathway.

- CoA + Propionyladenylate => AMP + Propionyl-CoA in the cytosol. Propinol adenylate:CoA ligase (AMP-forming) (EC 6.2.1.1, 6.2.1.17), no gene assigned.
- Phosphate + H+ + Propionyl-CoA <=> CoA + Propionyl phosphate in the cytosol. acetyl-CoA:phosphate acetyltransferase (EC 2.3.1.8), no gene assigned.
- ADP + Propionyl phosphate => ATP + H+ + Propionate in the cytosol. ATP:acetate phosphotransferase (EC 2.7.2.1, 2.7.2.15), no gene assigned.
- Propionyl-CoA + Electron-transferring flavoprotein <=> Acrylyl-CoA + Reduced electron-transferring flavoprotein in the cytosol. Propanoyl-CoA:(acceptor) 2,3-oxidoreductase (EC 1.3.99.3), no gene assigned.
- Glycerone-phosphate => Phosphate + H+ + 2-Oxopropanal in the cytosol. Glycerone-phosphate phospho-lyase (EC 4.2.3.3), no gene assigned.
- NADPH + H+ + 2-Oxopropanal => NADP + Acetol in the cytosol. aldose reductase (methylglyoxal) (EC 1.1.1.-), no gene assigned.
- PPi + Propionyladenylate => ATP + H+ + Propionate in the cytosol. Propanoate:CoA ligase (AMP-forming) (EC 6.2.1.1, 6.2.1.17), no gene assigned.
- NADH + H+ + L-Lactaldehyde => NAD + 1,2-Propanediol in the cytosol. Propane-1,2-diol:NAD+ oxidoreductase (EC 1.1.1.77), no gene assigned.
- 2-Methylcitrate <=> H2O + cis-2-Methylaconitate in the cytosol. 2-Hydroxybutane-1,2,3-tricarboxylate hydro-lyase (EC 4.2.1.79), no gene assigned.
- CoA + 2-Oxobutyrate => Formate + Propionyl-CoA in the cytosol. Acetyl-CoA:formate C-acetyltransferase (EC 2.3.1.54), no gene assigned.

Subsystem: Propanoate metabolism